Tyrosine metabolism in Gardnerella vaginalis HMP9231
Subsystem of 1009464.3 (emmamglass/bacterialvaginosis_interactions), a genome-scale metabolic model of Gardnerella vaginalis HMP9231. It holds 5 reactions and 5 genes.
The model file names no subsystems; reactions are grouped by the subsystem or pathway that their identifiers have in BiGG, VMH, KEGG or MetaCyc, so a group may be only a fragment of its pathway.
Identifiers like gvh:HMPREF9231_0240 are KEGG genes, often of other species, which seem to stand in for this genome's matching genes.

1. 3,4-Dihydroxyphenylglycolaldehyde Reductase (rxn38318_c), EC 1.1.1.1
   3,4-Dihydroxymandelaldehyde + NADH + H+ ⇌ 3,4-Dihydroxyphenylethyleneglycol + NAD  (cytosol)
   Genes: gvh:HMPREF9231_0240 or gvg:HMPREF0421_20841

2. 3-(4-Hydroxyphenyl)pyruvate keto-enol-isomerase (rxn02397_c), EC 5.3.2.1
   p-hydroxyphenylpyruvate → 4-Hydroxy-enol-phenylpyruvate  (cytosol)
   Genes: nop:Nos7524_1812

3. 5-Oxopent-3-ene-1,2,5-tricarboxylate carboxy-lyase (rxn03041_c), EC 4.1.1.68
   5-Carboxy-2-oxohept-3-enedioate + H+ → 2-Hydroxyhepta-2,4-dienedioate + CO2  (cytosol)
   Genes: aad:TC41_0457

4. rxn02885 (rxn02885_c), EC 5.3.2.M1, 5.3.3.-
   2-Oxohept-3-enedioate ⇌ 2-Hydroxyhepta-2,4-dienedioate  (cytosol)
   Genes: aad:TC41_0457

5. 3,4-Dihydroxy-L-Phenylalanine:Oxygen 4,5-Oxidoreductase (Recyclizing) (rxn01494_c), EC 1.13.11.-, 1.13.11.29
   L-Dopa + O2 → 4-(L-Alanin-3-yl)-2-hydroxy-cis,cis-muconate 6-semialdehyde + H+  (cytosol)
   Genes: mtv:RVBD_0781